A KEGG organism pathway
Organism: Brucella sp. 09RB8471 (Prokaryotes > Bacteria > Alphaproteobacteria > Brucella)
Derived from the reference map by orthology, which does not show that the pathway is active here.

Interactions and regulation (reference wiring, genes placed by orthology)
  The complex of BKD03_01380 [fliN] + BKD03_01390 [fliM] + BKD03_01375 [fliG] acts indirectly on the complex of BKD03_01395 [motA] + BKD03_00495 [motB].
  Dipeptide activates BKD03_13905 [dppA].

Genes
  BKD03_13905: ABC transporter substrate-binding protein [K12368]
  BKD03_01375: flagellar motor switch protein FliG [K02410]
  BKD03_01390: flagellar motor switch protein FliM [K02416]
  BKD03_01380: flagellar motor switch protein FliN [K02417]
  BKD03_01395: flagellar motor stator protein MotA [K02556]
  BKD03_00495: flagellar motor protein MotB [K02557]

The pathway described above: Bacterial chemotaxis - Brucella sp. 09RB8471
KEGG pathway brj02030
Class: Cellular Processes > Cell motility
